One subsystem of all_models_refined (auz107/DS_Lab), a genome-scale metabolic model of Clostridium beijerinckii: 3 reactions and 4 genes.

- bgly + h2o ⇌ bz + gly in the cytosol. N-Benzoylglycine amidohydrolase (EC 3.5.1.32), encoded by Cbei_2229 or Cbei_1386.
- atp + coa + pac → amp + phaccoa + ppi in the cytosol. Phenylacetate-CoA ligase (EC 6.2.1.30), encoded by Cbei_0675.
- akg + phe-D ⇌ glu-D + phpyr in the cytosol. PHETA2, encoded by Cbei_2762.

Genes: Cbei_2229, Cbei_1386, Cbei_0675, Cbei_2762

Subsystem: Phenylalanine metabolism